One subsystem of Model Exported from COBRA Toolbox (emilpaulitz/PCM), a genome-scale metabolic model of Arabidopsis thaliana: 8 reactions and 4 genes.

1. beta-carotene 9-cis-all-trans isomerase, EC 5.2.1.14
   beta-Carotene <-> 9-cis-beta-Carotene  (chloroplast)
   Genes: D27

2. 9-cis-beta-carotene:O2 oxidoreductase (9',10'-cleaving), EC 1.13.11.68
   O2, oxygen + 9-cis-beta-Carotene <-> 9-cis-10'-Apo-beta-carotenal + beta-Ionone  (chloroplast)
   Genes: CCD7

3. 9-cis-10'-apo-beta-carotenal:O2 oxidoreductase (14,15-cleaving, carlactone-forming), EC 1.13.11.69
   2 O2, oxygen + 9-cis-10'-Apo-beta-carotenal <-> Carlactone + (2E,4E,6E)-7-Hydroxy-4-methylhepta-2,4,6-trienal  (chloroplast)
   Genes: CCD8

4. R13560, EC 1.14.-.-
   3 O2, oxygen + 2 Carlactone <-> 2 H2O, water + 2 (11R)-Carlactonoic acid  (chloroplast)
   Genes: CYP711A1
   Note: Modified to account for stoichiometry; Mechanism unknown

5. R13563
   O2, oxygen + 2 (11R)-Carlactonoic acid <-> 2 H2O, water + 2 5-Deoxystrigol  (chloroplast)
   Genes: D27
   Note: Modified to account for stoichiometry; Mechanism unknown

6. R08990, EC 1.14.13.-
   O2, oxygen + 2 5-Deoxystrigol <-> 2 Strigol  (chloroplast)
   Genes: D27
   Note: Modified to account for stoichiometry; Mechanism unknown

7. Strigol transporter
   Strigol [chloroplast] -> Strigol [cytosol]

Boundary reactions, chloroplast, leaves the system: (2E,4E,6E)-7-Hydroxy-4-methylhepta-2,4,6-trienal.

Subsystem: Strigol biosynthesis